AGORA2 Rhizobium leguminosarum bv phaseoli 4292: Arginine and proline metabolism
Organism: Rhizobium leguminosarum bv phaseoli 4292
27 reactions and 55 genes.

1. 1-Pyrroline-4-hydroxy-2-carboxylate aminohydrolase (decyclizing), EC 3.5.4.22
   1-Pyrroline-4-hydroxy-2-carboxylate + Water + proton <-> 2,5-Dioxopentanoate + Ammonium  (cytosol)
   Genes: RLEG18_RS0132020

2. 5-deoxyadenosine nuclosidase
   5-Deoxyadenosine + Water -> 5-deoxyribose + Adenine  (cytosol)

3. Trans-aconitate methyltransferase, EC 2.1.1.144
   trans-Aconitate + S-Adenosyl-L-methionine -> E-3-carboxy-2-pentenedioate 6-methyl ester + S-Adenosyl-L-homocysteine  (cytosol)
   Genes: RLEG18_RS0101310

4. acetylornithine transaminase, EC 2.6.1.11
   N(2)-acetyl-L-ornithine + 2-Oxoglutarate <-> 2-acetamido-5-oxopentanoate + L-glutamate  (cytosol)
   Genes: RLEG18_RS0120900

5. glutamate 5-kinase, EC 2.7.2.11
   ATP + L-glutamate -> ADP + L-Glutamate 5-phosphate  (cytosol)
   Genes: RLEG18_RS0117750

6. Glutamate-5-semialdehyde dehydrogenase, reversible, EC 1.2.1.41
   L-Glutamate 5-phosphate + proton + Nicotinamide adenine dinucleotide phosphate - reduced <-> L-Glutamate 5-semialdehyde + Nicotinamide adenine dinucleotide phosphate + hydrogenphosphate  (cytosol)
   Genes: RLEG18_RS0117755

7. ornithine transacetylase, EC 2.3.1.35
   N(2)-acetyl-L-ornithine + L-glutamate <-> N-acetyl-L-glutamate(2-) + Ornithine  (cytosol)
   Genes: RLEG18_RS0115760

8. acetylglutamate kinase, EC 2.7.2.8
   N-acetyl-L-glutamate(2-) + ATP -> N-acetyl-L-gamma-glutamyl phosphate(3-) + ADP  (cytosol)
   Genes: RLEG18_RS0117840 or RLEG18_RS0120320

9. ornithine cyclodeaminase, EC 4.3.1.12
   Ornithine -> Ammonium + L-proline  (cytosol)
   Genes: RLEG18_RS1000000137380 or RLEG18_RS0118345 or RLEG18_RS0109225 or RLEG18_RS0109730 or RLEG18_RS0116600 or RLEG18_RS0127260

10. L-ProlineNADP+ 5-oxidoreductase, EC 1.5.1.2
   Nicotinamide adenine dinucleotide phosphate + L-proline <-> 1-Pyrroline-5-carboxylate + 2 proton + Nicotinamide adenine dinucleotide phosphate - reduced  (cytosol)
   Genes: RLEG18_RS0128325 or RLEG18_RS0111620 or RLEG18_RS0125065

11. L-ProlineNAD+ 5-Oxidoreductase, EC 1.5.1.2, 1.5.99.8
   Nicotinamide adenine dinucleotide + L-proline -> 1-Pyrroline-5-carboxylate + 2 proton + Nicotinamide adenine dinucleotide - reduced  (cytosol)
   Genes: RLEG18_RS0125065 or RLEG18_RS0111620 or RLEG18_RS0128325

12. Proline Dehydrogenase, EC 1.5.-.-, 1.5.99.8
   Flavin adenine dinucleotide oxidized + L-proline -> 1-Pyrroline-5-carboxylate + Flavin adenine dinucleotide reduced + proton  (cytosol)
   Genes: RLEG18_RS0128155

13. ornithine transaminase, EC 2.6.1.13
   2-Oxoglutarate + Ornithine -> L-Glutamate 5-semialdehyde + L-glutamate  (cytosol)
   Genes: RLEG18_RS0116230

14. agmatinase, EC 3.5.3.11
   agmatinium(2+) + Water -> Putrescine + Urea  (cytosol)
   Genes: RLEG18_RS0103295

15. urease, EC 3.5.1.5
   Water + 2 proton + Urea -> Carbon dioxide + 2 Ammonium  (cytosol)
   Genes: (RLEG18_RS0113030 and RLEG18_RS0113045 and RLEG18_RS0113055) or (RLEG18_RS0113005 and RLEG18_RS1000000137300 and RLEG18_RS0113065 and RLEG18_RS0113010)

16. allophanate hydrolase, EC 3.5.1.54
   Allophanate + Water + 3 proton -> 2 Carbon dioxide + 2 Ammonium  (cytosol)
   Genes: RLEG18_RS0133545 or ((RLEG18_RS0106340 or RLEG18_RS0124410 or RLEG18_RS0132810) and (RLEG18_RS0124415 or RLEG18_RS0132815 or RLEG18_RS0106345))

17. amidase, EC 3.5.1.4
   4-Guanidinobutanamide + Water -> 4-Guanidinobutanoate + Ammonium  (cytosol)
   Genes: RLEG18_RS0124325 or RLEG18_RS0115720

18. amidase, EC 3.5.1.4
   Water + 2-Phenylacetamide -> Ammonium + phenylacetate  (cytosol)
   Genes: RLEG18_RS0124325 or RLEG18_RS0115720

19. amidase, EC 3.5.1.4
   Acetamide + Water -> Acetate + Ammonium  (cytosol)
   Genes: RLEG18_RS0115720 or RLEG18_RS0124325

20. amidase, EC 3.5.1.4
   Acrylamide + Water -> acrylate + Ammonium  (cytosol)
   Genes: RLEG18_RS0124325 or RLEG18_RS0115720

21. Arginine deiminase, EC 3.5.3.6
   L-arginine + Water -> L-citrulline + Ammonium  (cytosol)
   Genes: RLEG18_RS0126990

22. Carbamate kinase, EC 2.7.2.2
   ATP + Carbon dioxide + Ammonium <-> ADP + Carbamoyl phosphate + 2 proton  (cytosol)
   Genes: RLEG18_RS0126980

23. L-Erythro-4-Hydroxyglutamate:2-Oxoglutarate Aminotransferase, EC 2.6.1.1
   2-Oxoglutarate + erythro-4-hydroxy-L-glutamate(1-) -> 4-hydroxy-2-oxoglutarate(2-) + L-glutamate  (cytosol)
   Genes: RLEG18_RS0132435 or RLEG18_RS0124135 or RLEG18_RS0132800 or RLEG18_RS0105105 or RLEG18_RS0101840 or RLEG18_RS0111530 or RLEG18_RS0125180 or RLEG18_RS0110395 or RLEG18_RS0107135 or RLEG18_RS0134830 or RLEG18_RS0127895 or RLEG18_RS0133385 or RLEG18_RS0126020 or RLEG18_RS0116660

24. 2-dehydro-3-deoxy-phosphogluconate aldolase, EC 4.1.2.14
   4-hydroxy-2-oxoglutarate(2-) <-> glyoxylate + Pyruvate  (cytosol)
   Genes: RLEG18_RS0114915 and RLEG18_RS0114915

25. methylthioadenosine nucleosidase, EC 3.2.2.16
   5-Methylthioadenosine + Water -> 5-Methylthio-D-ribose + Adenine  (cytosol)
   Genes: RLEG18_RS0119620 and RLEG18_RS0119620

26. 5-methylthioribose kinase, EC 2.7.1.100
   5-Methylthio-D-ribose + ATP -> 5-Methylthio-5-deoxy-D-ribose 1-phosphate + ADP + proton  (cytosol)
   Genes: RLEG18_RS0121370

27. Proline dehydrogenase (trans-4-Hydroxy-L-proline), EC 1.5.99.8
   trans-4-hydroxy-L-proline + Flavin adenine dinucleotide oxidized <-> L-1-Pyrroline-3-hydroxy-5-carboxylate + Flavin adenine dinucleotide reduced + proton  (cytosol)
   Genes: RLEG18_RS0128155